A KEGG organism pathway
Organism: Candidatus Tokpelaia hoelldoblerii (Prokaryotes > Bacteria > Alphaproteobacteria > Tokpelaia) (part 4 of 5)
Derived from the reference map by orthology, which does not show that the pathway is active here.

[Further reactions]
  2-Oxo-3-hydroxy-4-phosphobutanoate <=> O-Phospho-4-hydroxy-L-threonine. O-Phospho-4-hydroxy-L-threonine + 2-Oxoglutarate <=> 2-Oxo-3-hydroxy-4-phosphobutanoate + L-Glutamate (R05085, EC 2.6.1.52). Catalysed by phosphoserine aminotransferase: BHV28_02890.
  Pyridoxine phosphate <=> Pyridoxal phosphate. Pyridoxine phosphate + Oxygen <=> Hydrogen peroxide + Pyridoxal phosphate (R00278, EC 1.4.3.5). Catalysed by pyridoxamine 5'-phosphate oxidase: pdxH (BHV28_16130).
  L-4-Hydroxyphenylglycine + L-Arginine + L-Serine <=> Nocardicin G. 5 ATP + 3 L-4-Hydroxyphenylglycine + L-Arginine + L-Serine + H2O <=> 5 AMP + 5 Diphosphate + Nocardicin G + L-4-Hydroxyphenylglycyl-L-arginine (R10880). Catalysed by MbtH protein: mbtH (BHV28_07250).
  Thiamine <=> Thiamin diphosphate. ATP + Thiamine <=> AMP + Thiamin diphosphate (R00619, EC 2.7.6.2). Catalysed by thiamine pyrophosphokinase: thiN (BHV28_02950).
  2-trans,6-trans-Farnesal <=> Farnesoic acid. 2-trans,6-trans-Farnesal + NAD+ + H2O <=> Farnesoic acid + NADH + H+ (R08146, EC 1.2.1.3). Catalysed by aldehyde dehydrogenase (NAD+): BHV28_04780.
  5-Hydroxyisourate <=> 5-Hydroxy-2-oxo-4-ureido-2,5-dihydro-1H-imidazole-5-carboxylate. 5-Hydroxyisourate + H2O <=> 5-Hydroxy-2-oxo-4-ureido-2,5-dihydro-1H-imidazole-5-carboxylate (R06601, EC 3.5.2.17). Catalysed by 5-hydroxyisourate hydrolase: hiuH (BHV28_13660).
  L-Threonine <=> 2-Oxobutanoate. L-Threonine <=> 2-Oxobutanoate + Ammonia (R00996, EC 4.3.1.19). Catalysed by threonine dehydratase: BHV28_09840.
  L-Tryptophan <=> 7-Chloro-L-tryptophan. L-Tryptophan + FADH2 + Cl- + Oxygen + H+ <=> 7-Chloro-L-tryptophan + FAD + 2 H2O (R09570, EC 1.14.19.9). Catalysed by tryptophan 7-halogenase: BHV28_12250.
  7,8-Dihydroneopterin 3'-triphosphate <=> 6-Pyruvoyltetrahydropterin. 7,8-Dihydroneopterin 3'-triphosphate <=> 6-Pyruvoyltetrahydropterin + Triphosphate (R04286, EC 4.2.3.12). Catalysed by 6-pyruvoyltetrahydropterin/6-carboxytetrahydropterin synthase: queD.
  Ammonia <=> L-Glutamine. ATP + L-Glutamate + Ammonia <=> ADP + Orthophosphate + L-Glutamine (R00253, EC 6.3.1.2). Catalysed by glutamine synthetase: glnA (BHV28_05030), glnA (BHV28_14340).
  Very-long-chain acyl-CoA <=> Very-long-chain alpha-carboxyacyl-CoA. ATP + Very-long-chain acyl-CoA + HCO3- <=> ADP + Orthophosphate + Very-long-chain alpha-carboxyacyl-CoA (R13256, EC 6.4.1.-). Catalysed by acetyl-CoA/propionyl-CoA/long-chain acyl-CoA carboxylase, biotin carboxylase, biotin carboxyl carrier protein: BHV28_08810.
  (2R)-3-Sulfolactate <=> 3-Sulfopyruvate. (2R)-3-Sulfolactate + NAD+ <=> 3-Sulfopyruvate + NADH + H+ (R07136, EC 1.1.1.37). Catalysed by malate dehydrogenase: mdh.
  L-Tyrosine <=> 3-(4-Hydroxyphenyl)pyruvate. L-Tyrosine + 2-Oxoglutarate <=> 3-(4-Hydroxyphenyl)pyruvate + L-Glutamate (R00734, EC 2.6.1.1, 2.6.1.9). Catalysed by aspartate aminotransferase: aatA1; histidinol-phosphate aminotransferase: hisC.
  O-Phospho-L-homoserine <=> L-Threonine. O-Phospho-L-homoserine + H2O <=> L-Threonine + Orthophosphate (R01466, EC 4.2.3.1). Catalysed by threonine synthase: thrC (BHV28_14030).
  Pantothenate <=> D-4'-Phosphopantothenate. ATP + Pantothenate <=> ADP + D-4'-Phosphopantothenate (R03018, EC 2.7.1.33). Catalysed by type I pantothenate kinase: coaA (BHV28_12300).
  L-Serine <=> Pyruvate. L-Serine <=> Pyruvate + Ammonia (R00220, EC 4.3.1.17, 4.3.1.19). Catalysed by L-serine dehydratase: sda (BHV28_08360); threonine dehydratase: BHV28_09840.
  3-Aminopropanal <=> beta-Alanine. 3-Aminopropanal + NAD+ + H2O <=> beta-Alanine + NADH + H+ (R00904, EC 1.2.1.3). Catalysed by aldehyde dehydrogenase (NAD+): BHV28_04780.
  1D-myo-Inositol 3-phosphate <=> myo-Inositol. 1D-myo-Inositol 3-phosphate + H2O <=> myo-Inositol + Orthophosphate (R01187, EC 3.1.3.25). Catalysed by myo-inositol-1(or 4)-monophosphatase: suhB (BHV28_01860), BHV28_13370.
  N4-Acetylaminobutanal <=> 4-Acetamidobutanoate. N4-Acetylaminobutanal + NAD+ + H2O <=> 4-Acetamidobutanoate + NADH + H+ (R05050, EC 1.2.1.3). Catalysed by aldehyde dehydrogenase (NAD+): BHV28_04780.
  gamma-L-Glutamylputrescine <=> gamma-Glutamyl-gamma-aminobutyraldehyde. gamma-L-Glutamylputrescine + H2O + Oxygen <=> gamma-Glutamyl-gamma-aminobutyraldehyde + Ammonia + Hydrogen peroxide (R07415, EC 1.4.3.-). Catalysed by gamma-glutamylputrescine oxidase: BHV28_14330, BHV28_16100.
  1-Acyl-sn-glycerol 3-phosphate <=> Phosphatidate. Phosphatidate + CoA <=> 1-Acyl-sn-glycerol 3-phosphate + Acyl-CoA (R02241, EC 2.3.1.51). Catalysed by 1-acyl-sn-glycerol-3-phosphate acyltransferase: plsC (BHV28_17430).
  2,5-Dioxopentanoate <=> 2-Oxoglutarate. 2,5-Dioxopentanoate + NADP+ + H2O <=> 2-Oxoglutarate + NADPH + H+ (R00264, EC 1.2.1.3). Catalysed by aldehyde dehydrogenase (NAD+): BHV28_04780.
  (S)-1-Pyrroline-5-carboxylate <=> L-Proline. L-Proline + NAD+ <=> (S)-1-Pyrroline-5-carboxylate + NADH + H+ (R01248, EC 1.5.1.2). Catalysed by pyrroline-5-carboxylate reductase: proC.
  4-Amino-5-hydroxymethyl-2-methylpyrimidine diphosphate + 4-Methyl-5-(2-phosphooxyethyl)thiazole <=> Thiamin monophosphate. 4-Amino-5-hydroxymethyl-2-methylpyrimidine diphosphate + 4-Methyl-5-(2-phosphooxyethyl)thiazole <=> Diphosphate + Thiamin monophosphate (R03223, EC 2.5.1.3). Catalysed by thiamine-phosphate pyrophosphorylase: BHV28_01890.
  1,6-Anhydro-N-acetyl-beta-muramate <=> N-Acetylmuramic acid 6-phosphate. ATP + 1,6-Anhydro-N-acetyl-beta-muramate + H2O <=> ADP + N-Acetylmuramic acid 6-phosphate (R12755, EC 2.7.1.170). Catalysed by anhydro-N-acetylmuramic acid kinase: anmK (BHV28_09320).
  Prephenate <=> 3-(4-Hydroxyphenyl)pyruvate. Prephenate + NAD+ <=> 3-(4-Hydroxyphenyl)pyruvate + CO2 + NADH + H+ (R01728, EC 1.3.1.12). Catalysed by cyclohexadieny/prephenate dehydrogenase: BHV28_16280.
  L-Arogenate <=> L-Tyrosine. L-Arogenate + NAD+ <=> L-Tyrosine + CO2 + NADH + H+ (R00732, EC 1.3.1.43). Catalysed by cyclohexadieny/prephenate dehydrogenase: BHV28_16280.
  L-Arogenate <=> L-Phenylalanine. L-Arogenate <=> L-Phenylalanine + H2O + CO2 (R00691, EC 4.2.1.51). Catalysed by prephenate dehydratase: pdt.
  D-Glucose 1-phosphate <=> D-Glucose 6-phosphate (R08639, EC 5.4.2.2). Catalysed by phosphoglucomutase: pgm.
  Ubiquinone + NADH + H+ => Ubiquinol + NAD+. Ubiquinone + NADH + H+ + 4 H+ <=> Ubiquinol + NAD+ + 4 H+ (R11945, EC 7.1.1.2). Catalysed by NADH-quinone oxidoreductase subunit A: nuoA (BHV28_06160); NADH-quinone oxidoreductase subunit B: nuoB (BHV28_06170); NADH-quinone oxidoreductase subunit C: nuoC (BHV28_06180); NADH-quinone oxidoreductase subunit D: nuoD (BHV28_06200); NADH-quinone oxidoreductase subunit E: nuoE1 (BHV28_06210); NADH-quinone oxidoreductase subunit F: nuoF1 (BHV28_06220); NADH-quinone oxidoreductase subunit G: nuoG (BHV28_06230); NADH-quinone oxidoreductase subunit H: nuoH (BHV28_06240); NADH-quinone oxidoreductase subunit I: nuoI (BHV28_06250); NADH-quinone oxidoreductase subunit J: nuoJ (BHV28_06260); NADH-quinone oxidoreductase subunit K: nuoK (BHV28_06270); NADH-quinone oxidoreductase subunit L: nuoL (BHV28_06280); NADH-quinone oxidoreductase subunit M: nuolM (BHV28_06290); NADH-quinone oxidoreductase subunit N: nuoN (BHV28_06300).
  D-Ribose 5-phosphate <=> 5-Phospho-alpha-D-ribose 1-diphosphate. ATP + D-Ribose 5-phosphate <=> AMP + 5-Phospho-alpha-D-ribose 1-diphosphate (R01049, EC 2.7.6.1). Catalysed by ribose-phosphate pyrophosphokinase: prs (BHV28_12030).
  2-Oxoadipate <=> Glutaryl-CoA. 2-Oxoadipate + CoA + NAD+ <=> Glutaryl-CoA + CO2 + NADH + H+ (R01933, EC 1.2.1.-). Catalysed by dihydrolipoyl dehydrogenase: BHV28_08290, BHV28_17160; 2-oxoglutarate dehydrogenase E2 component (dihydrolipoamide succinyltransferase): BHV28_17180.
  Malonyl-[acyl-carrier protein] + Hexadecanoyl-[acp] <=> 3-Oxostearoyl-[acp]. Hexadecanoyl-[acp] + Malonyl-[acyl-carrier protein] <=> 3-Oxostearoyl-[acp] + Acyl-carrier protein + CO2 (R07762, EC 2.3.1.179, 2.3.1.41). Catalysed by 3-oxoacyl-[acyl-carrier-protein] synthase I: fabB; 3-oxoacyl-[acyl-carrier-protein] synthase II: fabF, fabF2, BHV28_09570.
  3-Oxostearoyl-[acp] <=> (3R)-3-Hydroxyoctadecanoyl-[acyl-carrier protein]. 3-Oxostearoyl-[acp] + NADPH + H+ <=> (3R)-3-Hydroxyoctadecanoyl-[acyl-carrier protein] + NADP+ (R07763, EC 1.1.1.100). Catalysed by 3-oxoacyl-[acyl-carrier protein] reductase: fabG.
  (3R)-3-Hydroxyoctadecanoyl-[acyl-carrier protein] <=> (2E)-Octadecenoyl-[acp]. (3R)-3-Hydroxyoctadecanoyl-[acyl-carrier protein] <=> (2E)-Octadecenoyl-[acp] + H2O (R07764, EC 2.3.1.-, 4.2.1.-). Catalysed by 3-hydroxyacyl-[acyl-carrier-protein] dehydratase: fabZ.
  (2E)-Octadecenoyl-[acp] <=> Octadecanoyl-[acyl-carrier protein]. (2E)-Octadecenoyl-[acp] + NADH + H+ <=> Octadecanoyl-[acyl-carrier protein] + NAD+ (R07765, EC 1.3.1.9). Catalysed by enoyl-[acyl-carrier protein] reductase I: fabI.
  Retinol <=> Retinal. Retinol + NAD+ <=> Retinal + NADH + H+ (R02124, EC 1.1.1.1). Catalysed by alcohol dehydrogenase: BHV28_09580; S-(hydroxymethyl)glutathione dehydrogenase / alcohol dehydrogenase: BHV28_06430.
  CoA <=> Acyl-carrier protein. CoA + Apo-[acyl-carrier protein] <=> Adenosine 3',5'-bisphosphate + Acyl-carrier protein (R01625, EC 2.7.8.7). Catalysed by holo-[acyl-carrier protein] synthase: acpS (BHV28_12510); enterobactin synthetase component D / holo-[acyl-carrier protein] synthase: entD_2 (BHV28_07270).
  Pantetheine 4'-phosphate <=> Dephospho-CoA. Dephospho-CoA + H2O <=> Pantetheine 4'-phosphate + AMP (R03036, EC 3.6.1.9). Catalysed by nucleoside triphosphate diphosphatase: mazG (BHV28_09810).
  3-Oxopropanoate <=> beta-Alanine. beta-Alanine + 2-Oxoglutarate <=> 3-Oxopropanoate + L-Glutamate (R00908, EC 2.6.1.19). Catalysed by 4-aminobutyrate aminotransferase: BHV28_10970.
  L-Glutamate <=> L-Glutamine. L-Glutamine + H2O <=> L-Glutamate + Ammonia (R00256, EC 3.5.1.2). Catalysed by phosphoribosylformylglycinamidine synthase subunit PurQ / glutaminase: purQ.
  L-Glutamate <=> D-Glutamate (R00260, EC 5.1.1.3). Catalysed by glutamate racemase: murI (BHV28_10100).
  L-Glutamate <=> (S)-1-Pyrroline-5-carboxylate. (S)-1-Pyrroline-5-carboxylate + NAD+ + 2 H2O <=> L-Glutamate + NADH + H+ (R00707, EC 1.2.1.88). Catalysed by RHH-type transcriptional regulator, proline utilization regulon repressor / proline dehydrogenase / delta 1-pyrroline-5-carboxylate dehydrogenase: putA.
  2-Oxoglutarate <=> L-Glutamate. L-Glutamate + NAD+ + H2O <=> 2-Oxoglutarate + Ammonia + NADH + H+ (R00243, EC 1.4.1.2, 1.4.1.3). Catalysed by glutamate dehydrogenase (NAD(P)+): BHV28_15060; glutamate dehydrogenase: BHV28_00980.
  (4R)-4-Hydroxy-2-oxoglutarate <=> L-erythro-4-Hydroxyglutamate. L-erythro-4-Hydroxyglutamate + 2-Oxoglutarate <=> (4R)-4-Hydroxy-2-oxoglutarate + L-Glutamate (R05052, EC 2.6.1.1). Catalysed by aspartate aminotransferase: aatA1.
  L-erythro-4-Hydroxyglutamate <=> L-1-Pyrroline-3-hydroxy-5-carboxylate. L-1-Pyrroline-3-hydroxy-5-carboxylate + NAD+ + 2 H2O <=> L-erythro-4-Hydroxyglutamate + NADH + H+ (R04444, EC 1.2.1.88). Catalysed by RHH-type transcriptional regulator, proline utilization regulon repressor / proline dehydrogenase / delta 1-pyrroline-5-carboxylate dehydrogenase: putA.
  L-erythro-4-Hydroxyglutamate <=> L-1-Pyrroline-3-hydroxy-5-carboxylate. L-1-Pyrroline-3-hydroxy-5-carboxylate + NADP+ + 2 H2O <=> L-erythro-4-Hydroxyglutamate + NADPH + H+ (R04445, EC 1.2.1.88). Catalysed by RHH-type transcriptional regulator, proline utilization regulon repressor / proline dehydrogenase / delta 1-pyrroline-5-carboxylate dehydrogenase: putA.
  L-erythro-4-Hydroxyglutamate <=> L-4-Hydroxyglutamate semialdehyde. L-erythro-4-Hydroxyglutamate + NADH + H+ <=> L-4-Hydroxyglutamate semialdehyde + NAD+ + H2O (R05051, EC 1.2.1.88). Catalysed by RHH-type transcriptional regulator, proline utilization regulon repressor / proline dehydrogenase / delta 1-pyrroline-5-carboxylate dehydrogenase: putA.
  (4R)-4-Hydroxy-2-oxoglutarate <=> L-erythro-4-Hydroxyglutamate. D-Aspartate + (4R)-4-Hydroxy-2-oxoglutarate <=> Oxaloacetate + L-erythro-4-Hydroxyglutamate (R05053, EC 2.6.1.21). Catalysed by D-alanine transaminase: BHV28_17150.
  Pyridoxine <=> Pyridoxine phosphate. ATP + Pyridoxine <=> ADP + Pyridoxine phosphate (R01909, EC 2.7.1.35). Catalysed by pyridoxine kinase: pdxK (BHV28_00970).
  Glycine <=> L-2-Amino-3-oxobutanoic acid. Acetyl-CoA + Glycine <=> CoA + L-2-Amino-3-oxobutanoic acid (R00371, EC 2.3.1.29). Catalysed by glycine C-acetyltransferase: BHV28_03130.
  Ammonia <=> Carbamoyl phosphate. ATP + Ammonia + HCO3- <=> ADP + Carbamoyl phosphate + H2O (R00150, EC 2.7.2.2). Catalysed by carbamate kinase: BHV28_10440.
  Carbamoyl phosphate + Oxamate <=> Oxalureate. Carbamoyl phosphate + Oxamate <=> Orthophosphate + Oxalureate (R02937, EC 2.1.3.5). Catalysed by oxamate carbamoyltransferase subunit AllF: BHV28_10430.
  Pyruvate <=> (S)-Lactate. (S)-Lactate + 2 Ferricytochrome c <=> Pyruvate + 2 Ferrocytochrome c + 2 H+ (R00196, EC 1.1.2.3). Catalysed by L-lactate dehydrogenase (cytochrome): BHV28_01790.
  Acetaldehyde <=> Acetate. Acetaldehyde + NAD+ + H2O <=> Acetate + NADH + H+ (R00710, EC 1.2.1.3). Catalysed by aldehyde dehydrogenase (NAD+): BHV28_04780; alcohol / (R,R)-butanediol / aldehyde dehydrogenase: adh (BHV28_04270).
  alpha-D-Ribose 1,2-cyclic phosphate 5-phosphate <=> D-Ribose 1,5-bisphosphate. alpha-D-Ribose 1,2-cyclic phosphate 5-phosphate + H2O <=> D-Ribose 1,5-bisphosphate (R10205, EC 3.1.4.55). Catalysed by phosphoribosyl 1,2-cyclic phosphate phosphodiesterase: BHV28_09170.
  Pyruvate <=> Acetyl-CoA. Pyruvate + CoA + NAD+ <=> Acetyl-CoA + CO2 + NADH + H+ (R00209, EC 1.2.1.104). Catalysed by pyruvate dehydrogenase E1 component subunit alpha: BHV28_08260; pyruvate dehydrogenase E1 component subunit beta: BHV28_08270; dihydrolipoyl dehydrogenase: BHV28_08290, BHV28_17160; pyruvate dehydrogenase E2 component (dihydrolipoyllysine-residue acetyltransferase): BHV28_08280.
  Pyruvate <=> L-Cysteine. L-Cysteine + H2O <=> Hydrogen sulfide + Pyruvate + Ammonia (R00782, EC 4.4.1.13). Catalysed by cysteine-S-conjugate beta-lyase: BHV28_01170.
  L-Cystine <=> Thiocysteine. L-Cystine + H2O <=> Pyruvate + Ammonia + Thiocysteine (R02408, EC 4.4.1.13). Catalysed by cysteine-S-conjugate beta-lyase: BHV28_01170.
  L-Cysteate <=> 3-Sulfopyruvate. L-Cysteate + 2-Oxoglutarate <=> 3-Sulfopyruvate + L-Glutamate (R02433, EC 2.6.1.1). Catalysed by aspartate aminotransferase: aatA1.
  Pyruvate <=> D-Alanine. D-Alanine + 2-Oxoglutarate <=> Pyruvate + D-Glutamate (R01148, EC 2.6.1.21). Catalysed by D-alanine transaminase: BHV28_17150.
  D-Alanine <=> D-Alanyl-D-alanine. ATP + 2 D-Alanine <=> ADP + Orthophosphate + D-Alanyl-D-alanine (R01150, EC 6.3.2.4). Catalysed by D-alanine-D-alanine ligase: ddlB (BHV28_13190).
  Pyruvate <=> D-Alanine. D-Amino acid + Pyruvate <=> 2-Oxo acid + D-Alanine (R01344, EC 2.6.1.21). Catalysed by D-alanine transaminase: BHV28_17150.
  3-Sulfinylpyruvate <=> 3-Sulfino-L-alanine. 3-Sulfino-L-alanine + 2-Oxoglutarate <=> 3-Sulfinylpyruvate + L-Glutamate (R02619, EC 2.6.1.1). Catalysed by aspartate aminotransferase: aatA1.
  L-Cysteine + [Enzyme]-cysteine <=> [Enzyme]-S-sulfanylcysteine. [Enzyme]-cysteine + L-Cysteine <=> [Enzyme]-S-sulfanylcysteine + L-Alanine (R07460, EC 2.8.1.7). Catalysed by cysteine desulfurase: BHV28_09300.
  Mercaptopyruvate <=> L-Cysteine. L-Cysteine + 2-Oxoglutarate <=> Mercaptopyruvate + Glutamate (R00896, EC 2.6.1.1). Catalysed by aspartate aminotransferase: aatA1.
  Phosphoenolpyruvate <=> Pyruvate. Nucleoside triphosphate + Pyruvate <=> NDP + Phosphoenolpyruvate (R02320, EC 2.7.1.40). Catalysed by pyruvate kinase: BHV28_01350.
  Glyoxylate <=> Glycolate. Glycolate + NAD+ <=> Glyoxylate + NADH + H+ (R00717, EC 1.1.1.26). Catalysed by glyoxylate reductase: BHV28_14790.
  2-Oxoglutarate <=> Succinyl-CoA. 2-Oxoglutarate + CoA + NAD+ <=> Succinyl-CoA + CO2 + NADH + H+ (R08549, EC 1.2.1.105). Catalysed by 2-oxoglutarate dehydrogenase E1 component: BHV28_17190; dihydrolipoyl dehydrogenase: BHV28_08290, BHV28_17160; 2-oxoglutarate dehydrogenase E2 component (dihydrolipoamide succinyltransferase): BHV28_17180.
  D-Glutamate <=> D-Glutamine. D-Glutamine + H2O <=> D-Glutamate + Ammonia (R01579, EC 3.5.1.2). Catalysed by phosphoribosylformylglycinamidine synthase subunit PurQ / glutaminase: purQ.
  (S)-Methylmalonate semialdehyde <=> Methylmalonate. (S)-Methylmalonate semialdehyde + NAD+ + H2O <=> Methylmalonate + NADH + H+ (R03869, EC 1.2.1.3). Catalysed by aldehyde dehydrogenase (NAD+): BHV28_04780.
  D-Phenylalanine <=> Phenylpyruvate. D-Phenylalanine + H2O + Quinone <=> Phenylpyruvate + Ammonia + Hydroquinone (R01374, EC 1.4.5.1). Catalysed by D-amino-acid dehydrogenase: BHV28_01500.
  D-Phenylalanine <=> Phenylpyruvate. D-Phenylalanine + 2-Oxoglutarate <=> Phenylpyruvate + D-Glutamate (R01582, EC 2.6.1.21). Catalysed by D-alanine transaminase: BHV28_17150.
  Itaconate <=> Itaconyl-CoA. ATP + Itaconate + CoA <=> ADP + Orthophosphate + Itaconyl-CoA (R02404, EC 6.2.1.5). Catalysed by succinyl-CoA synthetase alpha subunit: sucD; succinyl-CoA synthetase beta subunit: sucC.
  GTP <=> GMP. GTP + H2O <=> GMP + Diphosphate (R00426, EC 3.6.1.9). Catalysed by nucleoside triphosphate diphosphatase: mazG.
  GTP <=> Guanosine 3'-diphosphate 5'-triphosphate. ATP + GTP <=> AMP + Guanosine 3'-diphosphate 5'-triphosphate (R00429, EC 2.7.6.5). Catalysed by GTP diphosphokinase / guanosine-3',5'-bis(diphosphate) 3'-diphosphatase: BHV28_12570.
  Guanosine 3'-diphosphate 5'-triphosphate <=> Guanosine 3',5'-bis(diphosphate). Guanosine 3'-diphosphate 5'-triphosphate + H2O <=> Guanosine 3',5'-bis(diphosphate) + Orthophosphate (R03409, EC 3.6.1.11, 3.6.1.40). Catalysed by exopolyphosphatase / guanosine-5'-triphosphate,3'-diphosphate pyrophosphatase: BHV28_08170, gppA (BHV28_11530).
  Guanosine 3',5'-bis(diphosphate) <=> GDP. Guanosine 3',5'-bis(diphosphate) + H2O <=> GDP + Diphosphate (R00336, EC 3.1.7.2). Catalysed by GTP diphosphokinase / guanosine-3',5'-bis(diphosphate) 3'-diphosphatase: BHV28_12570.
  GDP <=> GTP. GTP + Pyruvate <=> GDP + Phosphoenolpyruvate (R00430, EC 2.7.1.40). Catalysed by pyruvate kinase: BHV28_01350.
  Guanine <=> GMP. GMP + Diphosphate <=> Guanine + 5-Phospho-alpha-D-ribose 1-diphosphate (R01229, EC 2.4.2.22, 2.4.2.8). Catalysed by hypoxanthine phosphoribosyltransferase: BHV28_15400; xanthine phosphoribosyltransferase: gpt (BHV28_06110).
  Xanthine <=> Xanthosine 5'-phosphate. Xanthosine 5'-phosphate + Diphosphate <=> Xanthine + 5-Phospho-alpha-D-ribose 1-diphosphate (R02142, EC 2.4.2.22, 2.4.2.8). Catalysed by hypoxanthine phosphoribosyltransferase: BHV28_15400; xanthine phosphoribosyltransferase: gpt.
  Xanthosine 5'-phosphate <=> Xanthosine. Xanthosine 5'-phosphate + H2O <=> Xanthosine + Orthophosphate (R02719, EC 3.1.3.5). Catalysed by 5'/3'-nucleotidase: surE.
  dGTP <=> dGMP. dGTP + H2O <=> dGMP + Diphosphate (R01855, EC 3.6.1.-). Catalysed by XTP/dITP diphosphohydrolase: BHV28_16980.
  dGTP <=> Deoxyguanosine. dGTP + H2O <=> Deoxyguanosine + Triphosphate (R01856, EC 3.1.5.1). Catalysed by dGTPase: BHV28_07970.
  Deoxyguanosine <=> dGMP. dGMP + H2O <=> Deoxyguanosine + Orthophosphate (R01968, EC 3.1.3.5, 3.1.3.89). Catalysed by 5'/3'-nucleotidase: surE; 5'-nucleotidase: BHV28_12440.
  Dihydrofolate <=> Folate. Dihydrofolate + NAD+ <=> Folate + NADH + H+ (R02235, EC 1.5.1.3). Catalysed by dihydrofolate reductase: folA.
  Folate <=> Tetrahydrofolate. Tetrahydrofolate + 2 NAD+ <=> Folate + 2 NADH + 2 H+ (R00937, EC 1.5.1.3). Catalysed by dihydrofolate reductase: folA.
  Folinic acid <=> 5,10-Methenyltetrahydrofolate. ATP + Folinic acid + H+ <=> ADP + Orthophosphate + 5,10-Methenyltetrahydrofolate (R02301, EC 6.3.3.2). Catalysed by 5-formyltetrahydrofolate cyclo-ligase: BHV28_16490.
  Tetrahydrofolate <=> 10-Formyltetrahydrofolate. L-Methionyl-tRNA + 10-Formyltetrahydrofolate <=> Tetrahydrofolate + N-Formylmethionyl-tRNA (R03940, EC 2.1.2.9). Catalysed by methionyl-tRNA formyltransferase: fmt (BHV28_00890).
  Tetrahydrofolate <=> 5,10-Methenyltetrahydrofolate. 5'-Phosphoribosylglycinamide + 5,10-Methenyltetrahydrofolate + H2O <=> 5'-Phosphoribosyl-N-formylglycinamide + Tetrahydrofolate (R04326, EC 2.1.2.2). Catalysed by phosphoribosylglycinamide formyltransferase 1: purN.
  Folate <=> Tetrahydrofolate. Tetrahydrofolate + 2 NADP+ <=> Folate + 2 NADPH + 2 H+ (R00940, EC 1.5.1.3). Catalysed by dihydrofolate reductase: folA.
  Dihydrofolate <=> Folate. Dihydrofolate + NADP+ <=> Folate + NADPH + H+ (R02236, EC 1.5.1.3). Catalysed by dihydrofolate reductase: folA.
  Adenosine <=> Adenine. Adenosine + Orthophosphate <=> Adenine + alpha-D-Ribose 1-phosphate (R01561, EC 2.4.2.1). Catalysed by purine-nucleoside/S-methyl-5'-thioadenosine phosphorylase / adenosine deaminase: BHV28_12000.
  AMP <=> Adenine. AMP + Diphosphate <=> Adenine + 5-Phospho-alpha-D-ribose 1-diphosphate (R00190, EC 2.4.2.7). Catalysed by adenine phosphoribosyltransferase: apt (BHV28_12120).
  ATP <=> AMP. ATP + H2O <=> AMP + Diphosphate (R00087, EC 3.6.1.9). Catalysed by nucleoside triphosphate diphosphatase: mazG.
  dATP <=> dADP. dATP + Pyruvate <=> dADP + Phosphoenolpyruvate (R01138, EC 2.7.1.40). Catalysed by pyruvate kinase: BHV28_01350.
  dADP <=> dAMP. ATP + dAMP <=> ADP + dADP (R01547, EC 2.7.4.3). Catalysed by adenylate kinase: adk.
  dAMP <=> Deoxyadenosine. dAMP + H2O <=> Deoxyadenosine + Orthophosphate (R02088, EC 3.1.3.5, 3.1.3.89). Catalysed by 5'/3'-nucleotidase: surE; 5'-nucleotidase: BHV28_12440.
  Methanesulfonic acid <=> Sulfite. Methanesulfonic acid + Reduced FMN + Oxygen <=> FMN + Sulfite + H2O + Formaldehyde (R10206, EC 1.14.14.34, 1.14.14.5). Catalysed by FMN reductase: BHV28_03090.
  Cob(II)yrinate a,c diamide <=> Cob(I)yrinate a,c diamide. 2 Cob(II)yrinate a,c diamide + Reduced FMN <=> 2 Cob(I)yrinate a,c diamide + FMN + 2 H+ (R05218, EC 1.16.8.-). Catalysed by cob(II)yrinic acid a,c-diamide reductase: BHV28_10760.
  Cob(I)yrinate a,c diamide <=> Adenosyl cobyrinate a,c diamide. Cob(I)yrinate a,c diamide + ATP <=> Adenosyl cobyrinate a,c diamide + Triphosphate (R05220, EC 2.5.1.17). Catalysed by cob(I)alamin adenosyltransferase: BHV28_01630.
  1-(5'-Phosphoribosyl)-5-amino-4-imidazolecarboxamide <=> 5-Amino-4-imidazolecarboxyamide. 1-(5'-Phosphoribosyl)-5-amino-4-imidazolecarboxamide + Diphosphate <=> 5-Amino-4-imidazolecarboxyamide + 5-Phospho-alpha-D-ribose 1-diphosphate (R04378, EC 2.4.2.7). Catalysed by adenine phosphoribosyltransferase: apt.
  Inosine <=> Hypoxanthine. Inosine + H2O <=> Hypoxanthine + D-Ribose (R01770, EC 3.2.2.2). Catalysed by inosine/uridine nucleosidase: BHV28_08660.
  IMP <=> Hypoxanthine. IMP + Diphosphate <=> Hypoxanthine + 5-Phospho-alpha-D-ribose 1-diphosphate (R01132, EC 2.4.2.8). Catalysed by hypoxanthine phosphoribosyltransferase: BHV28_15400.
  Dimethylallyl diphosphate <=> tRNA containing 6-isopentenyladenosine. Dimethylallyl diphosphate + tRNA adenine <=> Diphosphate + tRNA containing 6-isopentenyladenosine (R01122, EC 2.5.1.75). Catalysed by tRNA dimethylallyltransferase: miaA (BHV28_12850).
  D-Fructose 1-phosphate <=> Glycerone phosphate. D-Fructose 1-phosphate <=> Glycerone phosphate + D-Glyceraldehyde (R02568, EC 4.1.2.13). Catalysed by fructose-bisphosphate aldolase, class I: BHV28_02680; fructose-bisphosphate aldolase, class II: BHV28_15410.
  D-Mannose <=> D-Mannose 6-phosphate. Protein N(pi)-phospho-L-histidine + D-Mannose <=> Protein histidine + D-Mannose 6-phosphate (R02630, EC 2.7.1.191). Catalysed by mannose PTS system EIIA component: BHV28_01450.
  beta-D-Glucose <=> beta-D-Glucose 6-phosphate. ATP + beta-D-Glucose <=> ADP + beta-D-Glucose 6-phosphate (R01600, EC 2.7.1.2). Catalysed by glucokinase: BHV28_10320.
  CTP <=> CMP. CTP + H2O <=> CMP + Diphosphate (R00515, EC 3.6.1.9, 3.6.1.-). Catalysed by nucleoside triphosphate diphosphatase: mazG; nucleoside triphosphate pyrophosphatase: maf (BHV28_15040).
  CMP <=> Cytidine. CMP + H2O <=> Cytidine + Orthophosphate (R00511, EC 3.1.3.5). Catalysed by 5'/3'-nucleotidase: surE.
  Uridine <=> Uracil. Uridine + H2O <=> Uracil + D-Ribose (R01080, EC 3.2.2.3). Catalysed by inosine/uridine nucleosidase: BHV28_08660.
  Uracil <=> Cytosine. Cytosine + H2O <=> Uracil + Ammonia (R00974, EC 3.5.4.1). Catalysed by cytosine/creatinine deaminase: BHV28_10390.
  CDP <=> CMP. ATP + CMP <=> ADP + CDP (R00512, EC 2.7.4.25). Catalysed by CMP/dCMP kinase: cmk (BHV28_03470).
  dCTP <=> dUTP. dCTP + H2O <=> dUTP + Ammonia (R02325, EC 3.5.4.13). Catalysed by dCTP deaminase: BHV28_14850.
  dUDP <=> dUMP. ATP + dUMP <=> ADP + dUDP (R02098, EC 2.7.4.9). Catalysed by dTMP kinase: tmk.
  D-Lysine <=> 6-Amino-2-oxohexanoate. D-Lysine + 2-Oxo acid <=> 6-Amino-2-oxohexanoate + D-Amino acid (R02851, EC 2.6.1.21). Catalysed by D-alanine transaminase: BHV28_17150.
  L-Serine <=> Dehydroalanine. L-Serine <=> Dehydroalanine + H2O (R00590, EC 4.3.1.17). Catalysed by L-serine dehydratase: sda.
  L-Serine <=> 5,10-Methylenetetrahydromethanopterin. L-Serine + 5,6,7,8-Tetrahydromethanopterin <=> 5,10-Methylenetetrahydromethanopterin + Glycine + H2O (R09099, EC 2.1.2.1). Catalysed by glycine hydroxymethyltransferase: glyA.
  Chitobiose <=> N-Acetyl-D-glucosamine. Chitobiose + H2O <=> 2 N-Acetyl-D-glucosamine (R00022, EC 3.2.1.52). Catalysed by beta-N-acetylhexosaminidase: BHV28_07060.
  Heme <=> Heme O. Heme + H2O + trans,trans-Farnesyl diphosphate <=> Heme O + Diphosphate (R07411, EC 2.5.1.141). Catalysed by heme o synthase: ctaB (BHV28_14120).
  Heme O <=> Heme A. Heme O + H2O + 2 Acceptor <=> Heme A + 2 Reduced acceptor (R07412, EC 1.17.99.9). Catalysed by heme a synthase: ctaA (BHV28_07680).
  Hydroxyproline <=> L-1-Pyrroline-3-hydroxy-5-carboxylate. Hydroxyproline + NAD+ <=> L-1-Pyrroline-3-hydroxy-5-carboxylate + NADH + H+ (R03291, EC 1.5.1.2). Catalysed by pyrroline-5-carboxylate reductase: proC.
  Hydroxyproline <=> L-1-Pyrroline-3-hydroxy-5-carboxylate. Hydroxyproline + NADP+ <=> L-1-Pyrroline-3-hydroxy-5-carboxylate + NADPH + H+ (R03293, EC 1.5.1.2). Catalysed by pyrroline-5-carboxylate reductase: proC.
  alpha-D-Ribose 1-phosphate <=> D-Ribose 5-phosphate (R01057, EC 5.4.2.2). Catalysed by phosphoglucomutase: pgm.
  UMP <=> UTP. UTP + H2O <=> UMP + Diphosphate (R00662, EC 3.6.1.9, 3.6.1.-). Catalysed by nucleoside triphosphate diphosphatase: mazG; nucleoside triphosphate pyrophosphatase: maf.
  UMP <=> Uridine. UMP + H2O <=> Uridine + Orthophosphate (R00963, EC 3.1.3.5). Catalysed by 5'/3'-nucleotidase: surE.
  UMP <=> Uracil. UMP + Diphosphate <=> Uracil + 5-Phospho-alpha-D-ribose 1-diphosphate (R00966, EC 2.4.2.9). Catalysed by uracil phosphoribosyltransferase: upp (BHV28_01000).
  Riboflavin <=> FMN. FMN + H2O <=> Riboflavin + Orthophosphate (R00548, EC 3.1.3.2). Catalysed by acid phosphatase (class A): BHV28_09240.
  Thiamin diphosphate <=> Thiamin triphosphate. Thiamin diphosphate + ADP <=> Thiamin triphosphate + AMP (R11319, EC 2.7.4.3). Catalysed by adenylate kinase: adk.
  Inositol 1-phosphate <=> myo-Inositol. Inositol 1-phosphate + H2O <=> myo-Inositol + Orthophosphate (R01185, EC 3.1.3.25). Catalysed by myo-inositol-1(or 4)-monophosphatase: suhB, BHV28_13370.
  2-Polyprenyl-6-methoxyphenol <=> 2-Polyprenyl-6-methoxy-1,4-benzoquinone. 2-Polyprenyl-6-methoxyphenol + Oxygen <=> 2-Polyprenyl-6-methoxy-1,4-benzoquinone + H2O (R08773, EC 1.14.13.-). Catalysed by 2-octaprenyl-6-methoxyphenol hydroxylase: BHV28_08110, BHV28_14950.
  2-Polyprenyl-6-methoxy-1,4-benzoquinone <=> 2-Polyprenyl-3-methyl-6-methoxy-1,4-benzoquinone. 2-Polyprenyl-6-methoxy-1,4-benzoquinone + S-Adenosyl-L-methionine <=> 2-Polyprenyl-3-methyl-6-methoxy-1,4-benzoquinone + S-Adenosyl-L-homocysteine (R08774). Catalysed by demethylmenaquinone methyltransferase / 2-methoxy-6-polyprenyl-1,4-benzoquinol methylase: ubiE.
  Links Ubiquinol and Ubiquinone. 2 Ubiquinol + Oxygen + 8 H+ <=> 2 Ubiquinone + 2 H2O + 8 H+ (R11335, EC 7.1.1.3). Catalysed by cytochrome o ubiquinol oxidase subunit II: cyoA (BHV28_11620); cytochrome o ubiquinol oxidase subunit I: cyoB (BHV28_11610).
  Carboxynorspermidine <=> Norspermidine. Carboxynorspermidine <=> Norspermidine + CO2 (R09082, EC 4.1.1.96). Catalysed by carboxynorspermidine decarboxylase: nspC (BHV28_00480).
  meso-2,6-Diaminoheptanedioate <=> UDP-N-acetylmuramoyl-L-alanyl-gamma-D-glutamyl-meso-2,6-diaminopimelate. ATP + UDP-N-acetylmuramoyl-L-alanyl-D-glutamate + meso-2,6-Diaminoheptanedioate <=> ADP + Orthophosphate + UDP-N-acetylmuramoyl-L-alanyl-gamma-D-glutamyl-meso-2,6-diaminopimelate (R02788, EC 6.3.2.13). Catalysed by UDP-N-acetylmuramoyl-L-alanyl-D-glutamate--2,6-diaminopimelate ligase: murE (BHV28_13280).
  UDP-N-acetylmuramoyl-L-alanyl-gamma-D-glutamyl-meso-2,6-diaminopimelate <=> UDP-N-acetylmuramoyl-L-alanyl-D-glutamyl-6-carboxy-L-lysyl-D-alanyl-D-alanine. ATP + UDP-N-acetylmuramoyl-L-alanyl-gamma-D-glutamyl-meso-2,6-diaminopimelate + D-Alanyl-D-alanine <=> ADP + Orthophosphate + UDP-N-acetylmuramoyl-L-alanyl-D-glutamyl-6-carboxy-L-lysyl-D-alanyl-D-alanine (R04617, EC 6.3.2.10). Catalysed by UDP-N-acetylmuramoyl-tripeptide--D-alanyl-D-alanine ligase: BHV28_13270.
  UDP-N-acetylmuramoyl-L-alanyl-D-glutamyl-6-carboxy-L-lysyl-D-alanyl-D-alanine <=> Undecaprenyl-diphospho-N-acetylmuramoyl-L-alanyl-D-glutamyl-meso-2,6-diaminopimeloyl-D-alanyl-D-alanine. UDP-N-acetylmuramoyl-L-alanyl-D-glutamyl-6-carboxy-L-lysyl-D-alanyl-D-alanine + di-trans,poly-cis-Undecaprenyl phosphate <=> UMP + Undecaprenyl-diphospho-N-acetylmuramoyl-L-alanyl-D-glutamyl-meso-2,6-diaminopimeloyl-D-alanyl-D-alanine (R05630, EC 2.7.8.13). Catalysed by phospho-N-acetylmuramoyl-pentapeptide-transferase: mraY (BHV28_13260).

Name of this pathway: Metabolic pathways - Candidatus Tokpelaia hoelldoblerii
KEGG pathway thd01100
